# Starch and sucrose metabolism - Chlamydia trachomatis F/SW4
KEGG pathway cfs00500
Organism: Chlamydia trachomatis F/SW4 (Prokaryotes > Bacteria > Chlamydiota > Chlamydia)
Genes are placed on KEGG's reference pathway by orthology. The organism may not use every step.
Class: Metabolism > Carbohydrate metabolism

Glycogen biosynthesis, glucose-1P => glycogen/starch (module M00854, complete in this genome)
1. D-Glucose 1-phosphate => UDP-glucose. Reaction R00289. No gene is listed for this step.
2. UDP-glucose => Amylose. Reaction R00292. No gene is listed for this step.
3. From the substrate of step 1: D-Glucose 1-phosphate => ADP-glucose. ATP + D-Glucose 1-phosphate <=> Diphosphate + ADP-glucose (R00948, EC 2.7.7.27). Catalysed by glucose-1-phosphate adenylyltransferase: glgC (FSW4_4981).
4. ADP-glucose => Amylose. ADP-glucose + Amylose <=> ADP + Amylose (R02421, EC 2.4.1.21). Catalysed by starch synthase: glgA (FSW4_8111).
5. Amylose <=> Starch (R02110, EC 2.4.1.18). Catalysed by 1,4-alpha-glucan branching enzyme: glgB (FSW4_8821).

Further reactions
* Starch => Maltodextrin. Starch + n H2O <=> (n+1) Maltodextrin (R11261, EC 3.2.1.68). Catalysed by isoamylase: FSW4_0431.
* Starch => D-Glucose 1-phosphate. Starch + Orthophosphate <=> Amylose + D-Glucose 1-phosphate (R02111, EC 2.4.1.1). Catalysed by glycogen phosphorylase: glgP (FSW4_2501); 4-alpha-glucanotransferase: malQ (FSW4_0881).
* D-Glucose 6-phosphate <=> D-Fructose 6-phosphate (R00771, EC 5.3.1.9). Catalysed by glucose-6-phosphate isomerase: pgi (FSW4_3831).
* Maltose => D-Glucose + Amylose. Amylose + n D-Glucose <=> n Maltose (R05196, EC 2.4.1.25). Catalysed by 4-alpha-glucanotransferase: malQ.

Modules complete in this genome
* Glycogen biosynthesis, glucose-1P => glycogen/starch (M00854)
